One subsystem of SRR9220767.asm1 (Gibbons-Lab/2021_microbiome_course_data), a genome-scale metabolic model of an organism or community that the file does not name: 193 reactions and 175 genes (part 2 of 2).
The model file names no subsystems; reactions are grouped by the subsystem or pathway that their identifiers have in BiGG, VMH, KEGG or MetaCyc, so a group may be only a fragment of its pathway.

reaction | equation | compartment | EC | gene rule | PMID
Lipoate transport via proton symport | H+ [extracellular space] + Lipoate [extracellular space] -> H+ [cytosol] + Lipoate [cytosol] | several | - | k141_5_108 | -
Laminoribiose transport via ABC-transporter | ATP [cytosol] + H2O [cytosol] + Laminaribiose [extracellular space] -> ADP [cytosol] + H+ [cytosol] + Laminaribiose [cytosol] + Phosphate [cytosol] | several | - | k141_20_132 | -
Tripeptide transport | ATP [cytosol] + H2O [cytosol] + Lysine-glutamine-glycine tripeptide [extracellular space] -> ADP [cytosol] + H+ [cytosol] + Lysine-glutamine-glycine tripeptide [cytosol] + Phosphate [cytosol] | several | - | k141_16_4 | -
MALTHPabc | ATP [cytosol] + H2O [cytosol] + Maltoheptaose [extracellular space] -> ADP [cytosol] + H+ [cytosol] + Maltoheptaose [cytosol] + Phosphate [cytosol] | several | - | k141_25_59 | -
Maltohexaose transport via ABC system | ATP [cytosol] + H2O [cytosol] + Maltohexaose [extracellular space] -> ADP [cytosol] + H+ [cytosol] + Maltohexaose [cytosol] + Phosphate [cytosol] | several | - | k141_15_177 and k141_15_178 and k141_15_179 and k141_25_59 | -
Maltotriose transport via ABC system | ATP [cytosol] + H2O [cytosol] + Maltotriose [extracellular space] -> ADP [cytosol] + H+ [cytosol] + Maltotriose [cytosol] + Phosphate [cytosol] | several | 3.6.3 | k141_15_179 or (k141_15_177 and k141_15_178 and k141_15_179 and k141_25_59) | -
Maltose transport via ABC system | ATP [cytosol] + H2O [cytosol] + Maltose [extracellular space] -> ADP [cytosol] + H+ [cytosol] + Maltose [cytosol] + Phosphate [cytosol] | several | 3.6.3.19 | k141_15_179 or k141_25_59 or k141_51_15 or (k141_15_177 and k141_34_28) or (k141_15_178 and k141_51_15) or (k141_15_177 and k141_15_178 and k141_15_179) or (k141_25_59 and k141_41_82 and k141_51_16) | -
Maltose transport via PEP:Pyr PTS | Maltose [extracellular space] + Phosphoenolpyruvate [cytosol] -> Maltose 6'-phosphate [cytosol] + Pyruvate [cytosol] | several | - | (k141_30_23 and k141_30_24) or (k141_20_76 and k141_30_23 and k141_30_24) | -
Malate HNa lactate antiporter | 2 H+ [extracellular space] + L-Lactate [cytosol] + L-Malate [extracellular space] + Sodium [cytosol] -> 2 H+ [cytosol] + L-Lactate [extracellular space] + L-Malate [cytosol] + Sodium [extracellular space] | several | - | k141_41_66 | -
L malate reversible transport via proton symport | H+ [extracellular space] + L-Malate [extracellular space] -> H+ [cytosol] + L-Malate [cytosol] | several | - | k141_45_115 | -
Namalate symporter | L-Malate [extracellular space] + Sodium [extracellular space] -> L-Malate [cytosol] + Sodium [cytosol] | several | - | k141_45_115 | -
Na+/malate symporter | L-Malate [extracellular space] + Sodium [extracellular space] -> L-Malate [periplasm] + Sodium [periplasm] | several | - | - | -
D-mannose transport via PEP:Pyr PTS | D-Mannose [extracellular space] + Phosphoenolpyruvate [cytosol] -> D-Mannose 6-phosphate [cytosol] + Pyruvate [cytosol] | several | - | k141_22_76 or k141_5_95 or (k141_20_78 and k141_45_154) or (k141_22_76 and k141_30_23 and k141_30_24) or (k141_25_70 and k141_25_71 and k141_25_72) or (k141_25_71 and k141_25_72 and k141_41_121) or (k141_25_71 and k141_25_72 and k141_5_96) or (k141_25_71 and k141_5_93 and k141_5_95) or (k141_30_23 and k141_30_24 and k141_5_93) or (k141_30_23 and k141_30_24 and k141_5_94) or (k141_30_23 and k141_30_24 and k141_5_95) or (k141_20_76 and k141_30_23 and k141_30_24 and k141_33_37) | -
L-Methionine S-oxide transport via ABC system | ATP [cytosol] + H2O [cytosol] + L-Methionine Sulfoxide [extracellular space] -> ADP [cytosol] + H+ [cytosol] + L-Methionine Sulfoxide [cytosol] + Phosphate [cytosol] | several | - | (k141_41_141 and k141_41_142) or (k141_41_142 and k141_41_68) | -
L-Methionine R-oxide transport via ABC system | ATP [cytosol] + H2O [cytosol] + L-methionine-R-sulfoxide [extracellular space] -> ADP [cytosol] + H+ [cytosol] + L-methionine-R-sulfoxide [cytosol] + Phosphate [cytosol] | several | - | (k141_41_141 and k141_41_142) or (k141_41_142 and k141_41_68) | -
L methionine R oxide transport via ABC system | ATP [cytosol] + H2O [cytosol] + L methionine R oxide [extracellular space] -> ADP [cytosol] + H+ [cytosol] + L methionine R oxide [cytosol] + Phosphate [cytosol] | several | - | (k141_12_22 and k141_30_43) or (k141_41_141 and k141_41_142 and k141_41_143) | -
L methionine S oxide transport via ABC system | ATP [cytosol] + H2O [cytosol] + L Methionine S oxide [extracellular space] -> ADP [cytosol] + H+ [cytosol] + L Methionine S oxide [cytosol] + Phosphate [cytosol] | several | - | (k141_12_22 and k141_30_43) or (k141_41_141 and k141_41_142 and k141_41_143) | -
L-methionine transport via ABC system | ATP [cytosol] + H2O [cytosol] + L-Methionine [extracellular space] -> ADP [cytosol] + H+ [cytosol] + L-Methionine [cytosol] + Phosphate [cytosol] | several | - | k141_0_11 or k141_12_22 or k141_15_156 or k141_25_28 or k141_25_29 or k141_30_43 or (k141_12_22 and k141_30_43) or (k141_15_102 and k141_15_156) or (k141_15_156 and k141_41_141) or (k141_15_156 and k141_41_68) or (k141_41_69 and k141_41_70) or (k141_15_156 and k141_41_141 and k141_41_70) or (k141_15_156 and k141_41_68 and k141_41_70) or (k141_41_141 and k141_41_142 and k141_41_143) or (k141_41_141 and k141_41_142 and k141_41_70) or (k141_41_142 and k141_41_68 and k141_41_70) or (k141_41_68 and k141_41_69 and k141_41_70) | -
D-Mannitol 1-phosphate transport (transport mechanism unknown - evidence from biolog data) | D-Mannitol 1-phosphate [extracellular space] <-> D-Mannitol 1-phosphate [cytosol] | several | - | - | -
Mannitol transport via PEP:Pyr PTS | D-Mannitol [extracellular space] + Phosphoenolpyruvate [cytosol] -> D-Mannitol 1-phosphate [cytosol] + Pyruvate [cytosol] | several | - | (k141_30_23 and k141_30_24) or (k141_20_77 and k141_30_23 and k141_30_24) | -
Molybdate transport via ABC system | ATP [cytosol] + H2O [cytosol] + Molybdate [extracellular space] -> ADP [cytosol] + H+ [cytosol] + Molybdate [cytosol] + Phosphate [cytosol] | several | 3.6.3.29 | k141_41_110 or k141_8_117 | -
Potassium/sodium symport system (periplasm) | Potassium [periplasm] + Sodium [periplasm] -> Potassium [cytosol] + Sodium [cytosol] | several | - | k141_45_82 | -
Potassium transport via uniport (facilitated diffusion) | Potassium [extracellular space] <-> Potassium [cytosol] | several | - | k141_5_9 | -
Ammonium transport out via K+ antiport | Potassium [cytosol] + Ammonium [extracellular space] -> Potassium [extracellular space] + Ammonium [cytosol] | several | - | k141_41_61 | -
Potassium ABC transporter | ATP [cytosol] + H2O [cytosol] + Potassium [extracellular space] -> ADP [cytosol] + H+ [cytosol] + Potassium [cytosol] + Phosphate [cytosol] | several | 3.6.3.10, 3.6.3.12 | k141_36_61 or k141_36_62 or k141_36_63 or (k141_36_61 and k141_36_62 and k141_36_63) | -
Sodium proton antiporter (H:NA is 2) | 2 H+ [extracellular space] + Sodium [cytosol] -> 2 H+ [cytosol] + Sodium [extracellular space] | several | - | (k141_15_201 and k141_41_66) or (k141_15_201 and k141_48_97) | -
Ammonia ireversible transport (periplasm) | H+ [periplasm] + Ammonium [periplasm] -> H+ [cytosol] + Ammonium [cytosol] | several | - | k141_41_61 | -
Nickel transport via ABC system | ATP [cytosol] + H2O [cytosol] + Nickel [extracellular space] -> ADP [cytosol] + H+ [cytosol] + Nickel [cytosol] + Phosphate [cytosol] | several | 3.6.3.24 | k141_20_130 or k141_41_70 | -
Nitrite transport in via proton symport, reversible | H+ [extracellular space] + Nitrite [extracellular space] -> H+ [cytosol] + Nitrite [cytosol] | several | - | k141_41_98 | -
OXAt_1 | Oxalate [extracellular space] <-> Oxalate [cytosol] | several | - | - | -
L phenylalanine reversible transport via proton symport | H+ [extracellular space] + L-Phenylalanine [extracellular space] -> H+ [cytosol] + L-Phenylalanine [cytosol] | several | - | k141_12_21 | -
Phosphate transport via ABC system | ATP [cytosol] + H2O [cytosol] + Phosphate [extracellular space] -> ADP [cytosol] + H+ [cytosol] + 2 Phosphate [cytosol] | several | 3.6.3.27 | k141_45_15 or k141_45_17 or k141_45_18 or k141_45_19 or (k141_45_15 and k141_45_17) or (k141_45_15 and k141_45_17 and k141_45_18) or (k141_36_153 and k141_45_15 and k141_45_17 and k141_45_18) or (k141_45_15 and k141_45_17 and k141_45_18 and k141_45_19) or (k141_36_153 and k141_45_15 and k141_45_16 and k141_45_17 and k141_45_18) | -
Propanoyl phosphate transport (transport mechanism unknown - evidence from biolog data) | Propanoyl phosphate [extracellular space] <-> Propanoyl phosphate [cytosol] | several | - | - | -
Diphosphate transport in via ABC system | ATP [cytosol] + H2O [cytosol] + Diphosphate [extracellular space] -> ADP [cytosol] + H+ [cytosol] + Phosphate [cytosol] + Diphosphate [cytosol] | several | - | k141_36_153 and k141_45_15 and k141_45_16 and k141_45_17 and k141_45_18 | -
Tripeptide Opp3 transport | ATP [cytosol] + H2O [cytosol] + Proline-histidine-glutamine tripeptide [extracellular space] -> ADP [cytosol] + H+ [cytosol] + Phosphate [cytosol] + Proline-histidine-glutamine tripeptide [cytosol] | several | - | k141_25_36 and k141_25_38 and k141_25_39 and k141_25_40 and k141_25_41 | -
L-proline transport via ABC system | ATP [cytosol] + H2O [cytosol] + L-Proline [extracellular space] -> ADP [cytosol] + H+ [cytosol] + Phosphate [cytosol] + L-Proline [cytosol] | several | - | k141_0_11 or k141_12_22 or k141_25_28 or k141_25_29 or k141_30_43 or (k141_33_157 and k141_33_158) or (k141_41_224 and k141_41_225) | -
Putrescine transport via ABC system | ATP [cytosol] + H2O [cytosol] + Putrescine [extracellular space] -> ADP [cytosol] + H+ [cytosol] + Phosphate [cytosol] + Putrescine [cytosol] | several | 3.6.3.31 | k141_41_14 or k141_41_84 or (k141_41_12 and k141_41_14) or (k141_34_29 and k141_41_11 and k141_41_14) or (k141_41_11 and k141_41_12 and k141_41_13 and k141_41_14) | -
Agmatine/putrescine antiporter (periplasm) | Agmatine [periplasm] + Putrescine [cytosol] <-> Agmatine [cytosol] + Putrescine [periplasm] | several | - | k141_12_21 or k141_51_32 | -
Raffinose transport in via proton symport | H+ [extracellular space] + Raffinose [extracellular space] -> H+ [cytosol] + Raffinose [cytosol] | several | - | - | -
Riboflavin transport in via proton symport | H+ [extracellular space] + Riboflavin C17H20N4O6 [extracellular space] -> H+ [cytosol] + Riboflavin C17H20N4O6 [cytosol] | several | - | k141_33_75 or (k141_20_112 and k141_20_113 and k141_20_114 and k141_33_75) | -
L-rhamnose transport (ATP-dependent) | ATP [cytosol] + H2O [cytosol] + L-Rhamnose [extracellular space] -> ADP [cytosol] + H+ [cytosol] + Phosphate [cytosol] + L-Rhamnose [cytosol] | several | - | k141_20_128 and k141_25_39 and k141_25_41 | -
Salicin transport via PEP:Pyr PTS | Phosphoenolpyruvate [cytosol] + Salicin [extracellular space] -> Pyruvate [cytosol] + Salicin 6-phosphate [cytosol] | several | - | (k141_30_23 and k141_30_24) or (k141_30_24 and k141_41_52) or (k141_30_23 and k141_30_24 and k141_41_100) | -
SALCt | Salicylate [extracellular space] <-> Salicylate [cytosol] | several | - | - | -
Tripeptide transport | ATP [cytosol] + H2O [cytosol] + Serine-glutamine-glycine tripeptide [extracellular space] -> ADP [cytosol] + H+ [cytosol] + Phosphate [cytosol] + Serine-glutamine-glycine tripeptide [cytosol] | several | - | k141_16_4 or (k141_25_36 and k141_25_38 and k141_25_39 and k141_25_40 and k141_25_41) | -
L-serine transport via ABC system (periplasm) | ATP [cytosol] + H2O [cytosol] + L-Serine [periplasm] -> ADP [cytosol] + H+ [cytosol] + Phosphate [cytosol] + L-Serine [cytosol] | several | - | k141_45_94 and k141_53_16 | -
L serine reversible transport via proton symport | H+ [extracellular space] + L-Serine [extracellular space] -> H+ [cytosol] + L-Serine [cytosol] | several | - | k141_12_21 or k141_51_32 | -
Siderophore Mediated Iron Acquisition: Staphyloferrin A transport via ABC | ATP [cytosol] + H2O [cytosol] + Iron bound extracellular staphyloferrin B [extracellular space] -> ADP [cytosol] + Fe2+ [cytosol] + H+ [cytosol] + Phosphate [cytosol] + Staphyloferrin B [cytosol] | several | - | k141_25_123 and k141_25_124 and k141_25_125 | -
STFRNBt | Staphyloferrin B [cytosol] -> Staphyloferrin B [extracellular space] | several | - | k141_25_23 | -
Siderophore Mediated Iron Acquisition: Staphyloferrin B transport via ABC | ATP [cytosol] + H2O [cytosol] + Iron bound extracellular staphyloferrin A [extracellular space] -> ADP [cytosol] + Fe2+ [cytosol] + H+ [cytosol] + Phosphate [cytosol] + Staphyloferrin A [cytosol] | several | - | k141_20_146 and k141_25_123 and k141_25_124 and k141_25_125 | -
Siderophore Mediated Iron Acquisition: Staphyloferrin A export | ATP [cytosol] + H2O [cytosol] + Staphyloferrin A [cytosol] -> ADP [cytosol] + H+ [cytosol] + Phosphate [cytosol] + Staphyloferrin A [extracellular space] | several | - | k141_25_123 and k141_25_124 and k141_25_125 | -
Sulfate transport in via proton symport | H+ [extracellular space] + Sulfate [extracellular space] -> H+ [cytosol] + Sulfate [cytosol] | several | - | k141_5_103 | -
Spermidine transport via ABC system | ATP [cytosol] + H2O [cytosol] + Spermidine [extracellular space] -> ADP [cytosol] + H+ [cytosol] + Phosphate [cytosol] + Spermidine [cytosol] | several | 3.6.3.31 | k141_41_12 or k141_41_14 or (k141_41_12 and k141_41_14) or (k141_34_29 and k141_41_11 and k141_41_14) or (k141_41_11 and k141_41_12 and k141_41_13 and k141_41_14) | -
Sucrose ABC transporter (periplasm) | ATP [cytosol] + H2O [cytosol] + Sucrose [periplasm] -> ADP [cytosol] + H+ [cytosol] + Phosphate [cytosol] + Sucrose [cytosol] | several | - | k141_25_59 and k141_51_15 | -
Sucrose transport via PEP:Pyr PTS | Phosphoenolpyruvate [cytosol] + Sucrose [extracellular space] -> Pyruvate [cytosol] + Sucrose 6-phosphate [cytosol] | several | - | k141_12_11 or (k141_30_23 and k141_30_24) or (k141_30_23 and k141_30_24 and k141_33_86) or (k141_30_23 and k141_30_24 and k141_41_52) | -
Sulfate transport via ABC system | ATP [cytosol] + H2O [cytosol] + Sulfate [extracellular space] -> ADP [cytosol] + H+ [cytosol] + Phosphate [cytosol] + Sulfate [cytosol] | several | 3.6.3.25 | k141_20_113 or k141_41_84 or k141_8_117 or (k141_45_18 and k141_51_15 and k141_5_122) | -
Sulfur diffusion | Sulfur [extracellular space] <-> Sulfur [cytosol] | several | - | none (spontaneous) | -
Taurine transport via ABC system | ATP [cytosol] + H2O [cytosol] + Taurine [extracellular space] -> ADP [cytosol] + H+ [cytosol] + Phosphate [cytosol] + Taurine [cytosol] | several | 3.6.3.36 | k141_15_110 or k141_41_2 | -
Thymidine transport in via proton symport | H+ [extracellular space] + Thymidine [extracellular space] -> H+ [cytosol] + Thymidine [cytosol] | several | - | k141_15_148 | -
L threonine reversible transport via proton symport | H+ [extracellular space] + L-Threonine [extracellular space] -> H+ [cytosol] + L-Threonine [cytosol] | several | - | k141_12_21 | -
Trehalose  transport via ABC system | ATP [cytosol] + H2O [cytosol] + Trehalose [extracellular space] -> ADP [cytosol] + H+ [cytosol] + Phosphate [cytosol] + Trehalose [cytosol] | several | - | k141_15_179 or k141_25_59 | -
Trehalose transport via PEP:Pyr PTS | Phosphoenolpyruvate [cytosol] + Trehalose [extracellular space] -> Pyruvate [cytosol] + Alpha,alpha'-Trehalose 6-phosphate [cytosol] | several | 2.7.1.69 | k141_20_76 or (k141_12_11 and k141_30_23 and k141_30_24) or (k141_30_23 and k141_30_24 and k141_33_86) | -
L tryptophan reversible transport via proton symport | H+ [extracellular space] + L-Tryptophan [extracellular space] -> H+ [cytosol] + L-Tryptophan [cytosol] | several | - | k141_12_21 | -
Thiosulfate transport via ABC system | ATP [cytosol] + H2O [cytosol] + Thiosulfate [extracellular space] -> ADP [cytosol] + H+ [cytosol] + Phosphate [cytosol] + Thiosulfate [cytosol] | several | 3.6.3.25 | k141_20_113 or k141_8_117 | -
Trithionate transport | Trithionate [extracellular space] -> Trithionate [periplasm] | several | - | - | -
L tyrosine reversible transport via proton symport | H+ [extracellular space] + L-Tyrosine [extracellular space] -> H+ [cytosol] + L-Tyrosine [cytosol] | several | - | k141_12_21 | -
Urate permease | H+ [extracellular space] + Urate [extracellular space] -> H+ [cytosol] + Urate [cytosol] | several | - | k141_46_27 | -
Uracil transport in via proton symport | H+ [extracellular space] + Uracil [extracellular space] -> H+ [cytosol] + Uracil [cytosol] | several | - | k141_15_84 or k141_46_27 | -
L-valine transport via ABC system | ATP [cytosol] + H2O [cytosol] + L-Valine [extracellular space] -> ADP [cytosol] + H+ [cytosol] + Phosphate [cytosol] + L-Valine [cytosol] | several | - | k141_0_11 or k141_12_22 or k141_25_28 or k141_25_29 or k141_30_43 or (k141_45_94 and k141_8_117) | -
L valine reversible transport via proton symport | H+ [extracellular space] + L-Valine [extracellular space] -> H+ [cytosol] + L-Valine [cytosol] | several | - | k141_12_20 or k141_25_181 or k141_51_10 | -
Xanthine transport in via proton symport | H+ [extracellular space] + Xanthine [extracellular space] -> H+ [cytosol] + Xanthine [cytosol] | several | - | k141_15_84 or k141_46_27 | -
Xylotriose ABC transport | ATP [cytosol] + H2O [cytosol] + Xylotriose [extracellular space] -> ADP [cytosol] + H+ [cytosol] + Phosphate [cytosol] + Xylotriose [cytosol] | several | - | k141_41_109 | -
Oligo-xylan ABC transport | ATP [cytosol] + H2O [cytosol] + Xylan (4 backbone units, 1 glcur side chain) [extracellular space] -> ADP [cytosol] + H+ [cytosol] + Phosphate [cytosol] + Xylan (4 backbone units, 1 glcur side chain) [cytosol] | several | - | k141_41_109 or (k141_20_130 and k141_20_131 and k141_25_40 and k141_25_41) | -
Xylobiose ABC transport | ATP [cytosol] + H2O [cytosol] + Xylobiose [extracellular space] -> ADP [cytosol] + H+ [cytosol] + Phosphate [cytosol] + Xylobiose [cytosol] | several | - | k141_41_109 | -
D-xylose transport via ABC system | ATP [cytosol] + H2O [cytosol] + D-Xylose [extracellular space] -> ADP [cytosol] + H+ [cytosol] + Phosphate [cytosol] + D-Xylose [cytosol] | several | - | k141_41_109 or (k141_20_62 and k141_8_116) or (k141_20_130 and k141_20_131 and k141_25_40 and k141_25_41) | -
D-xylose transport in via proton symport | H+ [extracellular space] + D-Xylose [extracellular space] -> H+ [cytosol] + D-Xylose [cytosol] | several | - | k141_15_203 or k141_22_49 | -
Zinc transport via ABC system | ATP [cytosol] + H2O [cytosol] + Zinc [extracellular space] -> ADP [cytosol] + H+ [cytosol] + Phosphate [cytosol] + Zinc [cytosol] | several | 3.6.3.5 | k141_36_164 or k141_51_31 or (k141_51_30 and k141_8_42) or (k141_8_41 and k141_8_42) or (k141_48_134 and k141_8_41 and k141_8_42) or (k141_48_134 and k141_8_41 and k141_8_93) or (k141_51_29 and k141_8_41 and k141_8_42) or (k141_8_41 and k141_8_42 and k141_8_43) | -
Facilitated diffusion | Folate [extracellular space] -> Folate [cytosol] | several | - | k141_20_112 and k141_20_113 and k141_20_114 | -
Acetoin transport via ABC system | R Acetoin [extracellular space] + ATP [cytosol] + H2O [cytosol] -> R Acetoin [cytosol] + ADP [cytosol] + H+ [cytosol] + Phosphate [cytosol] | several | - | k141_48_126 or (k141_48_121 and k141_53_16) | -
Acetoin efflux  via ABC system | R Acetoin [cytosol] + ATP [cytosol] + H2O [cytosol] -> R Acetoin [extracellular space] + ADP [cytosol] + H+ [cytosol] + Phosphate [cytosol] | several | - | k141_48_121 and k141_53_16 | -
Choline transport via ABC system | ATP [cytosol] + Choline [extracellular space] + H2O [cytosol] -> ADP [cytosol] + Choline [cytosol] + H+ [cytosol] + Phosphate [cytosol] | several | - | (k141_33_157 and k141_33_158) or (k141_33_157 and k141_33_158 and k141_41_225) | -
T00114b | ATP [cytosol] + Choline [cytosol] + H2O [cytosol] -> ADP [cytosol] + Choline [extracellular space] + H+ [cytosol] + Phosphate [cytosol] | several | - | k141_33_157 and k141_33_158 | -
Cobalt (Co+2) transport via diffusion (extracellular to cytoplasm) | Co2+ [cytosol] <-> Co2+ [extracellular space] | several | - | k141_15_70 or k141_34_95 or k141_48_62 or k141_5_79 | -
Cobalt transport via ABC system | ATP [cytosol] + Co2+ [extracellular space] + H2O [cytosol] -> ADP [cytosol] + Co2+ [cytosol] + H+ [cytosol] + Phosphate [cytosol] | several | - | k141_20_113 or k141_55_20 or (k141_20_112 and k141_20_113 and k141_20_114) | -
Copper transport via ABC system | ATP [cytosol] + Copper [extracellular space] + H2O [cytosol] -> ADP [cytosol] + Copper [cytosol] + H+ [cytosol] + Phosphate [cytosol] | several | 3.6.3.4 | k141_36_159 | -
Copper export via ATPase | ATP [cytosol] + Copper [cytosol] + H2O [cytosol] -> ADP [cytosol] + Copper [extracellular space] + H+ [cytosol] + Phosphate [cytosol] | several | 3.6.3.4 | k141_36_158 or k141_36_159 or (k141_36_158 and k141_36_159) | -
D-methionine transport via ABC system | ATP [cytosol] + H2O [cytosol] + D-Methionine [extracellular space] -> ADP [cytosol] + H+ [cytosol] + D-Methionine [cytosol] + Phosphate [cytosol] | several | - | (k141_12_22 and k141_30_43) or (k141_41_69 and k141_41_70) or (k141_15_156 and k141_41_141 and k141_41_143) or (k141_15_156 and k141_41_68 and k141_41_70) or (k141_41_141 and k141_41_142 and k141_41_143) or (k141_41_68 and k141_41_69 and k141_41_70) | -
Methionine antiporter | H+ [extracellular space] + D-Methionine [cytosol] -> H+ [cytosol] + D-Methionine [extracellular space] | several | - | k141_41_66 | -
Magnesium transport via ABC system | ATP [cytosol] + H2O [cytosol] + Magnesium [extracellular space] -> ADP [cytosol] + H+ [cytosol] + Magnesium [cytosol] + Phosphate [cytosol] | several | 3.6.3.2 | k141_41_72 or k141_48_62 | -
Magnesium transport in/out via permease (no H+) | Magnesium [cytosol] <-> Magnesium [extracellular space] | several | - | k141_15_70 or k141_34_95 or k141_45_179 or k141_48_62 or k141_55_22 or k141_5_79 | -
Manganese transport via ABC system | ATP [cytosol] + H2O [cytosol] + Manganese [extracellular space] -> ADP [cytosol] + H+ [cytosol] + Manganese [cytosol] + Phosphate [cytosol] | several | 3.6.3.35 | k141_0_8 or (k141_51_30 and k141_51_31) or (k141_51_30 and k141_8_42) or (k141_51_29 and k141_51_30 and k141_51_31) | -
Mn2t | 2 H+ [extracellular space] + Manganese [cytosol] -> 2 H+ [cytosol] + Manganese [extracellular space] | several | - | k141_36_215 | -
Manganese transport in via proton symport | H+ [extracellular space] + Manganese [extracellular space] -> H+ [cytosol] + Manganese [cytosol] | several | - | k141_36_215 | -
D-ribose transport via ABC system | ATP [cytosol] + H2O [cytosol] + D-Ribose [extracellular space] -> ADP [cytosol] + H+ [cytosol] + Phosphate [cytosol] + D-Ribose [cytosol] | several | 3.6.3.17 | k141_20_62 or k141_25_59 or k141_51_15 or (k141_20_62 and k141_41_184) or (k141_20_57 and k141_20_62 and k141_41_184) or (k141_25_59 and k141_41_82 and k141_51_16) | -
D ribose transport out via ABC system | ATP [cytosol] + H2O [cytosol] + D-Ribose [cytosol] -> ADP [cytosol] + H+ [cytosol] + Phosphate [cytosol] + D-Ribose [extracellular space] | several | - | k141_41_183 or k141_41_184 or (k141_20_62 and k141_41_184) | -

Subsystem: Transport